One subsystem of 585528.15 (emmamglass/Gardnerella_Pangenome), a genome-scale metabolic model of Gardnerella vaginalis ATCC 14018 = JCM 11026: 13 reactions and 14 genes.
The model file names no subsystems; reactions are grouped by the subsystem or pathway that their identifiers have in BiGG, VMH, KEGG or MetaCyc, so a group may be only a fragment of its pathway.
Gene identifiers with a prefix, such as poc:NCTC13071_01717, appear to be sequence matches in KEGG and can belong to other species.

reaction | equation | compartment | EC | gene rule | PMID
NAD diphosphatase | H2O + NAD → Nicotinamide ribonucleotide + AMP + 2 H+ | cytosol | 3.6.1.22, 3.6.1.9 | poc:NCTC13071_01717 | -
Nicotinamide-D-ribonucleotide amidohydrolase | H2O + Nicotinamide ribonucleotide ⇌ NH3 + Nicotinate ribonucleotide | cytosol | 3.5.1.42 | gvg:HMPREF0421_20869 | -
Deamino-NAD+ nucleotidohydrolase | H2O + Deamido-NAD ⇌ Nicotinate ribonucleotide + AMP + 2 H+ | cytosol | 3.6.1.22, 3.6.1.9 | poc:NCTC13071_01717 | -
Nicotinate Phosphoribosyltransferase | PPi + Nicotinate ribonucleotide ⇌ PRPP + Niacin | cytosol | 2.4.2.11 | aaxa:NCTC10138_01451 or gvg:HMPREF0421_21136 | -
Nicotinamidase | H2O + Nicotinamide ⇌ Niacin + NH3 | cytosol | 3.5.1.19, 3.5.1.4 | tep:TepRe1_1603 | -
Atp:Nicotinamide-Nucleotide Adenylyltransferase, Nucleus | ATP + Nicotinate ribonucleotide → PPi + Deamido-NAD | cytosol | 2.7.7.1, 2.7.7.18 | mul:MUL_3692 or gvg:HMPREF0421_20862 | -
Nad(+) Synthase (Glutamine-Hydrolysing) | Deamido-NAD + H2O + ATP + L-Glutamine → NAD + PPi + AMP + L-Glutamate + 2 H+ | cytosol | 6.3.5.1 | gvg:HMPREF0421_20632 | -
Nicotinate D-ribonucleotide phosphohydrolase | H2O + Nicotinate ribonucleotide → Nicotinate D-ribonucleoside + Phosphate | cytosol | 3.1.3.5 | bih:BIP78_1623 | -
Atp:Nicotinamide-Nucleotide Adenylyltransferase, Nucleus | ATP + Nicotinamide ribonucleotide ⇌ NAD + PPi | cytosol | 2.7.7.1, 2.7.7.18 | mul:MUL_3692 or gvg:HMPREF0421_20862 | -
Nicotinamide ribonucleotide phosphohydrolase | H2O + Nicotinamide ribonucleotide ⇌ Phosphate + N-Ribosylnicotinamide | cytosol | 3.1.3.5 | bih:BIP78_1623 | -
N-ribosylnicotinamide ribohydrolase | N-Ribosylnicotinamide + H2O → Nicotinamide + beta-D-Ribofuranose + H+ | cytosol | 3.2.2.-, 3.2.2.1 | gvg:HMPREF0421_21146 or gvg:HMPREF0421_20900 or gvh:HMPREF9231_1032 | -
Rxnbwi-19.X | ATP + NAD ⇌ NADP + ADP + H+ | cytosol | 2.7.1.23 | gvg:HMPREF0421_20594 | -
2,6-dihydroxypseudooxynicotinehydrolase | 2,6-Dihydroxypseudooxynicotine + H2O ⇌ 4-Methylaminobutyrate + 2,6-Dihydroxypyridine + H+ | cytosol | 3.7.1.-, 3.7.1.19 | nca:Noca_0613 | -

Genes: gvg:HMPREF0421_21146, gvg:HMPREF0421_20900, gvh:HMPREF9231_1032, tep:TepRe1_1603, gvg:HMPREF0421_20632, poc:NCTC13071_01717, aaxa:NCTC10138_01451, gvg:HMPREF0421_21136, gvg:HMPREF0421_20869, mul:MUL_3692, gvg:HMPREF0421_20862, gvg:HMPREF0421_20594, nca:Noca_0613, bih:BIP78_1623

Subsystem: Nicotinate and nicotinamide metabolism